# Cardiolipin Biosynthesis CL(10:0/18:1(9Z)/20:0/22:1(9Z)) (PW005783)

Organism: Saccharomyces cerevisiae S288C
Source: YMDB

## Reactions of these enzymes among the pathway's metabolites
1. PA(10:0/18:1(9Z)) + Hydrogen Ion + Cytidine triphosphate => Pyrophosphate + CDP-DG(10:0/18:1(9Z)); enzyme: Phosphatidate cytidylyltransferase (CDS1), Phosphatidate cytidylyltransferase, mitochondrial (TAM41)
2. CDP-DG(10:0/18:1(9Z)) + Glycerol 3-phosphate => PGP(16:0/16:0) + Hydrogen Ion + Cytidine monophosphate; enzyme: CDP-diacylglycerol--glycerol-3-phosphate 3-phosphatidyltransferase (PGS1)
3. PGP(16:0/16:0) + water => phosphate + PG(16:0/16:0); enzyme: Phosphatidylglycerophosphatase GEP4, mitochondrial (GEP4)
4. PG(16:0/16:0) + CDP-DG(20:0/22:1(9Z)) => Cytidine monophosphate + Hydrogen Ion + CL(10:0/18:1(9Z)/20:0/22:1(9Z)); enzyme: Cardiolipin synthase (CRD1)
5. CL(10:0/18:1(9Z)/20:0/22:1(9Z)) => 1-MLCL(0:0/16:0/16:0/16:0); enzyme: Cld1p (N1P9W4)
6. 2-MLCL(16:0/16:0/16:0/0:0) => CL(10:0/18:1(9Z)/20:0/22:1(9Z)); enzyme: Taz1p (N1NWI7)

## Proteins
Probable 1-acyl-sn-glycerol-3-phosphate acyltransferase (SLC1, YDL052C, P33333); Glycerol-3-phosphate O-acyltransferase 1 (GPT1, YBL011W, P32784); Glycerol-3-phosphate O-acyltransferase 2 (GPT2, YKR067W, P36148); Lysophospholipid acyltransferase (ALE1, YOR175C, Q08548); CDP-diacylglycerol--glycerol-3-phosphate 3-phosphatidyltransferase (PGS1, YCL004W, P25578); Phosphatidate cytidylyltransferase (CDS1, YBR029C, P38221); Cardiolipin synthase (CRD1, YDL142C, Q07560); Lipase 5 (TGL5, YOR081C, Q12043); Lipase 4 (TGL4, YKR089C, P36165); Phosphatidylglycerophosphatase GEP4, mitochondrial (GEP4, YHR100C, P38812); Taz1p (N1NWI7); Cld1p (N1P9W4); Mitochondrial distribution and morphology protein 35 (MDM35, YKL053C-A, O60200); Mitochondrial distribution and morphology protein 10 (MDM10, YAL010C, P18409); Maintenance of mitochondrial morphology protein 1 (MMM1, YLL006W, P41800); Mitochondrial distribution and morphology protein 34 (MDM34, YGL219C, P53083); Phosphatidate cytidylyltransferase, mitochondrial (TAM41, YGR046W, P53230); Protein UPS1, mitochondrial (UPS1, YLR193C, Q05776); Lysophosphatidic acid:oleoyl-CoA acyltransferase 1 (LOA1, YPR139C, Q06508); Mitochondrial distribution and morphology protein 12 (MDM12, YOL009C, Q92328)

## Metabolites
Coenzyme A; Glycerol 3-phosphate; Pyrophosphate; LPA(16:0/0:0); Cytidine triphosphate; Palmityl-CoA; Dihydroxyacetone phosphate; Cytidine monophosphate; NADPH; NADP; hexadec-2-enoyl-CoA; palmitoyl-CoA; hydron; water; phosphate; PA(16:0/16:1(9Z)); CL(10:0/18:1(9Z)/20:0/22:1(9Z)); 1-MLCL(0:0/16:0/16:0/16:0); 2-MLCL(16:0/16:0/16:0/0:0); CDP-DG(10:0/18:1(9Z)); CDP-DG(20:0/22:1(9Z)); PA(10:0/18:1(9Z)); PGP(16:0/16:0); PG(16:0/16:0); Glycerone phosphate